Pyrimidine metabolism in an organism or community that the file does not name
Subsystem of SRR9222089.asm1 (Gibbons-Lab/2021_microbiome_course_data), a genome-scale metabolic model of an organism or community that the file does not name. It holds 21 reactions and 7 genes.
The model file names no subsystems; reactions are grouped by the subsystem or pathway that their identifiers have in BiGG, VMH, KEGG or MetaCyc, so a group may be only a fragment of its pathway.

1. DATP:uridine 5'-phosphotransferase, EC 2.7.1.48
   DATP + Uridine -> DADP + H+ + UMP  (cytosol)
   Genes: k141_433_109

2. DCMP deaminase, EC 3.5.4.12
   DCMP + H2O + H+ -> DUMP + Ammonium  (cytosol)
   Genes: k141_373_174

3. DGTP:uridine 5'-phosphotransferase, EC 2.7.1.48
   DGTP + Uridine -> DGDP + H+ + UMP  (cytosol)
   Genes: k141_433_109

4. Dihydropyrimidinase, EC 3.5.2.2
   5,6-dihydrouracil + H2O -> N-Carbamoyl-beta-alanine + H+  (cytosol)
   Genes: k141_90_168

5. Beta-ureidopropionase, EC 3.5.1.6
   N-Carbamoyl-beta-alanine + H2O + 2 H+ -> Beta-Alanine + CO2 + Ammonium  (cytosol)
   Genes: k141_418_69

6. DTTP:uridine 5'-phosphotransferase, EC 2.7.1.48
   DTTP + Uridine -> DTDP + H+ + UMP  (cytosol)
   Genes: k141_433_109

7. Pyrimidine-nucleoside phosphorylase (cytosine), EC 2.4.2.2
   Cytosine + Alpha-D-Ribose 1-phosphate <-> Cytidine + Phosphate  (cytosol)

8. DATP:cytidine 5'-phosphotransferase, EC 2.7.1.48
   Cytidine + DATP -> CMP + DADP + H+  (cytosol)
   Genes: k141_433_109

9. DCTP:cytidine 5'-phosphotransferase, EC 2.7.1.48
   Cytidine + DCTP -> CMP + DCDP + H+  (cytosol)
   Genes: k141_433_109

10. DGTP:cytidine 5'-phosphotransferase, EC 2.7.1.48
   Cytidine + DGTP -> CMP + DGDP + H+  (cytosol)
   Genes: k141_433_109

11. DTTP:cytidine 5'-phosphotransferase, EC 2.7.1.48
   Cytidine + DTTP -> CMP + DTDP + H+  (cytosol)
   Genes: k141_433_109

12. DUTP:cytidine 5'-phosphotransferase, EC 2.7.1.48
   Cytidine + DUTP <-> CMP + DUDP + H+  (cytosol)
   Genes: k141_433_109

13. ITP:cytidine 5'-phosphotransferase, EC 2.7.1.48
   Cytidine + ITP -> CMP + H+ + IDP  (cytosol)
   Genes: k141_349_24 or k141_433_109

14. Pyruvate kinase(5), EC 2.7.1.40
   H+ + IDP + Phosphoenolpyruvate -> ITP + Pyruvate  (cytosol)
   Genes: k141_433_207

15. Uridine kinase (ITP:Uridine), EC 2.7.1.48
   ITP + Uridine -> H+ + IDP + UMP  (cytosol)
   Genes: k141_349_24 or k141_433_109

16. UTP:cytidine 5'-phosphotransferase, EC 2.7.1.48
   Cytidine + UTP -> CMP + H+ + UDP  (cytosol)
   Genes: k141_433_109

17. RNTR3_2
   CTP + Reduced FMN -> DCTP + FMN C17H19N4O9P + H2O  (cytosol)
   Genes: k141_550_202

18. DCTP:uridine 5'-phosphotransferase, EC 2.7.1.48
   DCTP + Uridine -> DCDP + H+ + UMP  (cytosol)
   Genes: k141_433_109

19. RNTR4_2
   Reduced FMN + UTP -> DUTP + FMN C17H19N4O9P + H2O  (cytosol)
   Genes: k141_550_202

20. DUTP:uridine 5'-phosphotransferase, EC 2.7.1.48
   DUTP + Uridine -> DUDP + H+ + UMP  (cytosol)
   Genes: k141_433_109

21. UTP:uridine 5'-phosphotransferase, EC 2.7.1.48
   Uridine + UTP -> H+ + UDP + UMP  (cytosol)
   Genes: k141_433_109

Genes: k141_418_69, k141_433_109, k141_373_174, k141_90_168, k141_349_24, k141_433_207, k141_550_202